One subsystem of ASYNPD (opencobra/COBRA.papers), a genome-scale metabolic model of Homo sapiens: 44 reactions and 28 genes.

reaction | equation | compartment | EC | gene rule | PMID
Bile Acid Coenzyme A: Amino Acid N-Acyltransferase | Glycine + Choloyl Coenzyme A => CoA + Glycocholate | peroxisome | 2.3.1.65 | BAAT | -
Bile Acid Coenzyme A: Amino Acid N-Acyltransferase | Choloyl Coenzyme A + Taurine => CoA + Taurocholic acid | peroxisome | 2.3.1.65 | BAAT | -
5-Beta-Cholestane-3-Alpha, 7-Alpha, 12-Alpha-Triol 27-Hydroxylase | NADP+ + 5Beta-Cholestane-3Alpha,7Alpha,12Alpha,26-Tetrol => H+ + NADPH + 3Alpha,7Alpha,12Alpha-Trihydroxy-5Beta-Cholestan-26-Al | mitochondrion | 1.14.13.15 | CYP27A1 | -
5-Beta-Cholestane-3-Alpha, 7-Alpha, 12-Alpha-Triol 27-Hydroxylase | Oxygen + NADPH + 3Alpha,7Alpha,12Alpha-Trihydroxy-5Beta-Cholestan-26-Al => H2O + NADP+ + 3Alpha,7Alpha,12Alpha-Trihydroxy-5Beta-Cholestanoate | mitochondrion | 1.14.13.15 | CYP27A1 | -
RE2626M | H2O + NADP+ + 3Alpha,7Alpha,12Alpha-Trihydroxy-5Beta-Cholestan-27-Al <=> 2 H+ + NADPH + 3Alpha,7Alpha,12Alpha-Trihydroxy-5Beta-Cholestanoate | mitochondrion | - | CYP27A1 | 9210654, 9660774
Aldehyde Dehydrogenase (NAD+) | 2 H+ + NADH + 3Alpha,7Alpha,12Alpha-Trihydroxy-5Beta-Cholestanoate => H2O + NAD+ + 3Alpha,7Alpha,12Alpha-Trihydroxy-5Beta-Cholestan-27-Al | mitochondrion | 1.2.1.3 | ALDH2 or ALDH1B1 or ALDH7A1 | 1591235
RE2625M | NAD+ + 5Beta-Cholestane-3Alpha,7Alpha,12Alpha,26-Tetrol <=> H+ + NADH + 3Alpha,7Alpha,12Alpha-Trihydroxy-5Beta-Cholestan-27-Al | mitochondrion | 1.14.13.67 | CYP27A1 | 9660774
Cholestanetriol 26-Monooxygenase | H2O + 3Alpha,7Alpha,12Alpha-Trihydroxy-5Beta-Cholestan-27-Al <=> 5Beta-Cholestane-3Alpha,7Alpha,12Alpha,27,27-Pentaol | mitochondrion | 1.14.13.15 | CYP27A1 | 9210654, 9660774
5-Beta-Cytochrome P450, Family 27, Subfamily A, Polypeptide 1 | Oxygen + H+ + NADPH + 5Beta-Cholestane-3Alpha,7Alpha-Diol => H2O + NADP+ + 5Beta-Cholestane-3Alpha,7Alpha,26-Triol | mitochondrion | 1.14.13.15 | CYP27A1 | -
5-Beta-Cytochrome P450, Family 27, Subfamily A, Polypeptide 1 | Oxygen + H+ + NADPH + 5Beta-Cholestane-3Alpha,7Alpha,26-Triol => 2 H2O + NADP+ + 3Alpha,7Alpha-Dihydroxy-5Beta-Cholestan-26-Al | mitochondrion | 1.14.13.15 | CYP27A1 | -
Cytochrome P450 27 | Oxygen + NADPH + 3Alpha,7Alpha-Dihydroxy-5Beta-Cholestan-26-Al => H2O + NADP+ + 3Alpha,7Alpha-Dihydroxy-5Beta-Cholestanate | mitochondrion | 1.14.13.15 | CYP27A1 | -
RE1807 | H2O + NADP+ + 3Alpha,7Alpha-Dihydroxy-5Beta-Cholestan-26-Al <=> 2 H+ + NADPH + 3Alpha,7Alpha-Dihydroxy-5Beta-Cholestanate | mitochondrion | 1.14.13.67 | CYP27A1 | 9660774
RE1804M | NAD+ + 5Beta-Cholestane-3Alpha,7Alpha,26-Triol <=> H+ + NADH + 3Alpha,7Alpha-Dihydroxy-5Beta-Cholestan-26-Al | mitochondrion | 1.5.3.11 | CYP27A1 | 9660774
Cholestanetriol 26-Monooxygenase | NADP+ + 5Beta-Cholestane-3Alpha,7Alpha,26-Triol => H+ + NADPH + 3Alpha,7Alpha-Dihydroxy-5Beta-Cholestan-26-Al | mitochondrion | 1.14.13.15 | CYP27A1 | 1708392, 9660774
Cytochrome P450 27 | Oxygen + H+ + NADPH + Cholesterol => H2O + NADP+ + 27-Hydroxycholesterol | mitochondrion | 1.14.99.9 | CYP27A1 | -
RE2814 | NAD+ + 27-Hydroxycholesterol <=> H+ + NADH + 7Alpha-Hydroxycholest-4-En-3-One | mitochondrion | 3.5.1.14 | - | -
3Alpha-Hydroxysteroid 3-Dehydrogenase (Si-Specific) | 2 NADP+ + 5Beta-Cholestane-3Alpha,7Alpha-Diol <=> 2 H+ + 2 NADPH + 7Alpha-Hydroxycholest-4-En-3-One | mitochondrion | 1.1.1.50 | - | 11454857
Cytochrome P450, Family 46, Subfamily A, Polypeptide 1 | Oxygen + H+ + NADPH + Cholesterol => H2O + NADP+ + (24S)-24-Hydroxycholesterol | endoplasmic reticulum | 1.14.13.98 | CYP46A1 | -
Oxysterol 7-Alpha-Hydroxylase | Oxygen + H+ + NADPH + (24S)-24-Hydroxycholesterol => H2O + NADP+ + (24S)-7Alpha,24-Dihydroxycholesterol | endoplasmic reticulum | 1.14.13.15 | CYP39A1 | -
Oxysterol 7Alpha-Hydroxylase | Oxygen + H+ + NADPH + 27-Hydroxycholesterol => H2O + NADP+ + 7Alpha,27-Dihydroxycholesterol | endoplasmic reticulum | 1.14.13.17 | CYP7B1 | -
Xanthosine-5-Phosphate:Ammonia Ligase (AMP-Forming) | Ammonium + ATP + Xanthylic Acid => 2 H+ + AMP + Diphosphate + Guanosine-5'-Monophosphate | cytosol | 6.3.4.1 | GMPS | 6260205, 6698284, 7559506, 7706277, 8089153
Choloyl Coenzyme A:Glycine N-Choloyltransferase Bile Acid Biosynthesis | Glycine + Choloyl Coenzyme A <=> CoA + Glycocholate | cytosol | 2.3.1.65 | BAAT | 10884298, 12239217, 12543708, 15026425, 3741411, 6884990
Choloyl Coenzyme A:Glycine N-Choloyltransferase Bile Acid Biosynthesis | Taurine + Choloyl Coenzyme A <=> CoA + Taurocholic acid | cytosol | 2.3.1.65 | BAAT | 10884298, 12239217, 12543708, 15026425, 3741411, 6884990
Alcohol Dehydrogenase Bile Acid Biosynthesis | NAD+ + 5Beta-Cholestane-3Alpha,7Alpha,26-Triol <=> H+ + NADH + 3Alpha,7Alpha-Dihydroxy-5Beta-Cholestan-26-Al | cytosol | 1.1.1.1 | (ADH1A and ADH1B and ADH1C) or ADH6 or ADH7 or ADH5 or ADH4 | 5487878, 6338006, 6379302
3Alpha, 7Alpha-Dihydroxy-5Beta-Cholestan-26-Al:NAD+ Oxidoreductase Bile Acid Biosynthesis | H2O + NAD+ + 3Alpha,7Alpha-Dihydroxy-5Beta-Cholestan-26-Al <=> 2 H+ + NADH + 3Alpha,7Alpha-Dihydroxy-5Beta-Cholestanate | cytosol | 1.2.1.3 | ALDH3A2 or ALDH2 or ALDH1B1 or ALDH9A1 or ALDH7A1 | 11182138, 8155713, 9538213
RE1807 | H2O + NADP+ + 3Alpha,7Alpha-Dihydroxy-5Beta-Cholestan-26-Al <=> 2 H+ + NADPH + 3Alpha,7Alpha-Dihydroxy-5Beta-Cholestanate | cytosol | 5.3.3.8 | - | 9660774
Propionyl Coenzyme A C2-Trimethyltridecanoyltransferase | Oxygen + CoA + 3Alpha,7Alpha-Dihydroxy-5Beta-Cholestanoyl Coenzyme A => H2O + Propanoyl Coenzyme A + Chenodeoxycholoyl Coenzyme A | cytosol | 2.3.1.154 | - | 10706581
Glycine N-Choloyltransferase | Glycine + Chenodeoxycholoyl Coenzyme A <=> CoA + Glycochenodeoxycholate | cytosol | 2.3.1.85 | BAAT | 12810727, 6884990
Bile Acid-CoA:Amino Acid N-Acyltransferase | Taurine + Chenodeoxycholoyl Coenzyme A <=> CoA + Taurochenodeoxycholate | cytosol | 2.3.1.65 | BAAT | 11980911
Palmitoyl Coenzyme A Hydrolase | H2O + Propanoyl Coenzyme A <=> H+ + CoA + Propionate | cytosol | 3.1.2.2 | ACOT6 or ACOT1 or BAAT | 11013297
RE2112 | H2O + NADP+ + Cholate => Oxygen + H+ + NADPH + Deoxycholate | cytosol | - | - | 11344576, 12393855
Glycodeoxycholate Amidohydrolase | H+ + Glycine + Deoxycholate <=> H2O + Glycodeoxycholic Acid | cytosol | 3.5.1.24 | - | -
RE3251 | Oxygen + H+ + NADPH + 5Beta-Cholestane-3Alpha,7Alpha,12Alpha,26-Tetrol => H2O + NADP+ + 5Beta-Cholestane-3Alpha,7Alpha,12Alpha,27,27-Pentaol | mitochondrion | - | CYP27A1 | 9210654, 9660774
Formation of 7-Ketolithocholate | Oxygen + H+ + NADPH + Chenodeoxycholate => 2 H2O + NADP+ + 7-Ketolithocholate | cytosol | - | - | 11344576, 6631218
Formation of Ursodeoxycholate | H+ + NADPH + 7-Ketolithocholate => NADP+ + Ursodeoxycholate | cytosol | - | - | 11344576, 6631218
Cholesterol 24-Hydroxylase | Oxygen + H+ + NADPH + Cholesterol => H2O + NADP+ + (24S)-24-Hydroxycholesterol | cytosol | 1.14.13.98 | CYP46A1 | 14640697, 10377398
24-Hydroxycholesterol 7Alpha-Hydroxylase | Oxygen + H+ + NADPH + (24S)-24-Hydroxycholesterol => H2O + NADP+ + (24S)-7Alpha,24-Dihydroxycholesterol | cytosol | 1.14.13.99 | CYP39A1 | 10748047
UDP-Glucuronosyltransferase (UGT) cytosolic (chenodeoxycholic acid) | Uridine-5'-Diphosphate-Glucuronate + Chenodeoxycholate => Uridine Diphosphate + Chenodeoxycholic acid-3glucuronide, CDCA-3G | cytosol | 2.4.1.17 | UGT2B7 or UGT2A1 or UGT2A3 | 17058234, 23756265, 25210150, 16749861, 10529008
Bile Acid Coenzyme A: Amino Acid N-Acyltransferase | Glycine + Chenodeoxycholoyl Coenzyme A => CoA + Glycochenodeoxycholate | peroxisome | 2.3.1.65 | BAAT | -
Propanoyl Coenzyme A:Acetyl Coenzyme A C-Acyltransferase Bile Acid Biosynthesis | 4 H+ + Chenodeoxycholoyl Coenzyme A + Propanoyl Coenzyme A => CoA + H2O + 3Alpha,7Alpha-Dihydroxy-5Beta-Cholestanoyl Coenzyme A | peroxisome | 2.3.1.16 | (ACAA2 and HADHB) or (HADHB and ACAA1) | 1121274, 12543708, 3746130, 6378901
Propionyl Coenzyme A C2-Trimethyltridecanoyltransferase | CoA + Oxygen + 3Alpha,7Alpha-Dihydroxy-5Beta-Cholestanoyl Coenzyme A => H2O + Chenodeoxycholoyl Coenzyme A + Propanoyl Coenzyme A | peroxisome | 2.3.1.154 | SCP2 | 10706581
Bile Acid-CoA:Amino Acid N-Acyltransferase | Taurine + Chenodeoxycholoyl Coenzyme A <=> CoA + Taurochenodeoxycholate | peroxisome | 2.3.1.65 | BAAT | 11980911
RE2626 | H2O + NADP+ + 3Alpha,7Alpha,12Alpha-Trihydroxy-5Beta-Cholestan-27-Al <=> 2 H+ + NADPH + 3Alpha,7Alpha,12Alpha-Trihydroxy-5Beta-Cholestanoate | cytosol | - | - | 9210654, 9660774
Aldehyde Dehydrogenase (NAD+) | 2 H+ + NADH + 3Alpha,7Alpha,12Alpha-Trihydroxy-5Beta-Cholestanoate <=> H2O + NAD+ + 3Alpha,7Alpha,12Alpha-Trihydroxy-5Beta-Cholestan-27-Al | cytosol | 1.2.1.3 | ALDH9A1 or ALDH3A1 | 1591235

Subsystem: Bile acid synthesis